AGORA2 Pseudomonas putida DOT T1E: Lysine metabolism
Organism: Pseudomonas putida DOT T1E
20 reactions and 18 genes.
Reactions are grouped by the subsystem they have in other AGORA2 strains.

1. Delta1-piperideine-2-carboxylate reductase, EC 1.5.1.21
   L-pipecolic acid + NAD+ <=> 1-piperideine-2-carboxylate + H+ + NADH  (cytoplasm)
   Genes: T1E_RS11610

2. Delta1-piperideine-2-carboxylate reductase, EC 1.5.1.21
   L-pipecolic acid + NADP+ <=> 1-piperideine-2-carboxylate + H+ + NADPH  (cytoplasm)
   Genes: T1E_RS11610

3. 4-hydroxy-tetrahydrodipicolinate synthase
   L-Aspartate 4-semialdehyde + Pyruvate <=> 4-hydroxy-tetrahydrodipicolinate + H2O + H+  (cytoplasm)
   Genes: 1196325.3.3551.peg or 1196325.3.399.peg or 1196325.3.4985.peg

4. 4-hydroxy-tetrahydrodipicolinate reductase
   4-hydroxy-tetrahydrodipicolinate + H+ + NADH <=> H2O + NAD+ + 2,3,4,5-Tetrahydrodipicolinate  (cytoplasm)
   Genes: 1196325.3.4798.peg or 1196325.3.655.peg

5. tetrahydrodipicolinate succinylase, EC 2.3.1.117
   H2O + Succinyl-CoA + 2,3,4,5-Tetrahydrodipicolinate => CoA + N-Succinyl-2-L-amino-6-oxoheptanedioate  (cytoplasm)
   Genes: 1196325.3.4743.peg

6. succinyldiaminopimelate transaminase, EC 2.6.1.17
   2-Oxoglutarate + N-Succinyl-LL-2,6-diaminoheptanedioate <=> L-glutamate + N-Succinyl-2-L-amino-6-oxoheptanedioate  (cytoplasm)
   Genes: 1196325.3.2552_9.peg

7. Acetyl-L,L-diaminopimelate aminotransferase, EC 2.6.1.-
   2-Oxoglutarate + N6-Acetyl-LL-2,6-diaminoheptanedioate <=> N Acetyl L 2 amino 6 oxopimelate + L-glutamate  (cytoplasm)
   Genes: 1196325.3.5511.peg

8. 5-aminopentanoate:2-oxoglutarate aminotransferase, EC 2.6.1.48
   5-Aminopentanoate + 2-Oxoglutarate <=> L-glutamate + 5-Oxopentanoate  (cytoplasm)

9. glutarate-semialdehyde:NAD+ oxidoreductase, EC 1.2.1.20
   H2O + NAD+ + 5-Oxopentanoate <=> Glutarate + 2 H+ + NADH  (cytoplasm)
   Genes: T1E_RS23700

10. glutaryl-CoA synthetase, EC 6.2.1.6
   ATP + CoA + Glutarate => ADP + glutaryl-CoA(5-) + phosphate  (cytoplasm)

11. N-acetyl-L,L-diaminopimelate deacetylase, EC 3.5.1.47
   H2O + N6-Acetyl-LL-2,6-diaminoheptanedioate <=> LL-2,6-Diaminoheptanedioate + Acetate  (cytoplasm)
   Genes: 1196325.3.4356_17.peg

12. diaminopimelate epimerase, EC 5.1.1.7
   LL-2,6-Diaminoheptanedioate <=> meso-2,6-Diaminoheptanedioate  (cytoplasm)
   Genes: T1E_RS22325

13. diaminopimelate decarboxylase, EC 4.1.1.20
   meso-2,6-Diaminoheptanedioate + H+ => CO2 + L-lysine  (cytoplasm)
   Genes: 1196325.3.4770_22.peg

14. L-Lysine:oxygen 2-oxidoreductase (decarboxylating)
   L-lysine + O2 => 5-Aminopentanamide + CO2 + H2O  (cytoplasm)
   Genes: T1E_RS11120

15. 5-Aminopentanamide amidohydrolase, EC 3.5.1.30
   5-Aminopentanamide + H2O => 5-Aminopentanoate + Ammonium  (cytoplasm)
   Genes: T1E_RS11125

16. lysine decarboxylase, EC 4.1.1.18
   H+ + L-lysine => 1,5-Diaminopentane + CO2  (cytoplasm)
   Genes: T1E_RS20935

17. Cadaverine aminotranferase
   1,5-Diaminopentane + 2-Oxoglutarate => L-glutamate + H2O + H+ + Piperideine  (cytoplasm)

18. Piperideine dehydrogenase, EC 1.5.1
   2 H2O + NAD+ + Piperideine => 5-Aminopentanoate + H+ + NADH  (cytoplasm)

19. L-pipecolate oxidase (1.5.3.7)
   L-pipecolic acid + O2 => Hydrogen peroxide + H+ + 1-piperideine-6-carboxylate  (cytoplasm)
   Genes: T1E_RS14075

20. succinyl-diaminopimelate desuccinylase, EC 3.5.1.18
   H2O + N-Succinyl-LL-2,6-diaminoheptanedioate => LL-2,6-Diaminoheptanedioate + Succinate  (cytoplasm)
   Genes: 1196325.3.4737.peg

Genes: T1E_RS11610, 1196325.3.4798.peg, 1196325.3.655.peg, 1196325.3.3551.peg, 1196325.3.399.peg, 1196325.3.4985.peg, 1196325.3.5511.peg, T1E_RS11125, 1196325.3.4356_17.peg, 1196325.3.4770_22.peg, T1E_RS22325, T1E_RS14075, T1E_RS11120, T1E_RS20935, T1E_RS23700, 1196325.3.4737.peg, 1196325.3.2552_9.peg, 1196325.3.4743.peg